# De Novo Triacylglycerol Biosynthesis TG(24:0/20:3(8Z,11Z,14Z)/22:2(13Z,16Z)) (SMP0037036, PW037938)

Organism: Homo sapiens
Category: Metabolic

## Description
A triglyceride (TG, triacylglycerol, TAG, or triacylglyceride) is an ester derived from glycerol and three fatty acids. Triglycerides are the main constituents of body fat in humans and other animals, as well as vegetable fat. They are also present in the blood to enable the bidirectional transference of adipose fat and blood glucose from the liver, and are a major component of human skin oils. (Wikipedia) De novo biosynthesis of triglycerides is also known as the phosphatidic acid pathway, and it is mainly associated with the liver and adipose tissue. All membrane-localized enzymes are coloured dark green in the image. First, dihydroxyacetone phosphate (or glycerone phosphate) from glycolysis is used by the cytosolic enzyme glycerol-3-phosphate dehydrogenase [NAD(+)] to synthesize sn-glycerol 3-phosphate. Second, the mitochondrial outer membrane enzyme glycerol-3-phosphate acyltransferase esterifies an acyl-group to the sn-1 position of sn-glycerol 3-phosphate to form 1-acyl-sn-glycerol 3-phosphate (lysophosphatidic acid or LPA). The next three steps are localized to the endoplasmic reticulum membrane. The enzyme 1-acyl-sn-glycerol-3-phosphate acyltransferase converts LPA into phosphatidic acid (1,2-diacyl-sn-glycerol 3-phosphate) by esterifying an acyl-group to the sn-2 position of the glycerol backbone. Next, magnesium-dependent phosphatidate phosphatase catalyzes the conversion of phosphatidic acid into diacylglycerol. Last, the enzyme diacylglycerol O-acyltransferase synthesizes triacylglycerol from diacylglycerol and a fatty acyl-CoA.

## Proteins
Glycerol-3-phosphate acyltransferase 1, mitochondrial (GPAM, Q9HCL2); Glycerol-3-phosphate dehydrogenase [NAD(+)], cytoplasmic (GPD1, P21695); 1-acyl-sn-glycerol-3-phosphate acyltransferase alpha (AGPAT1, Q99943); Diacylglycerol O-acyltransferase 1 (DGAT1, O75907); Phosphatidate phosphatase LPIN1 (LPIN1, Q14693)

## Metabolites
Coenzyme A; DG(24:0/20:3(8Z,11Z,14Z)/0:0); Dihomo-gamma-Linolenoyl-CoA; Dihydroxyacetone phosphate; Docosadienoyl-CoA; Glycerol 3-phosphate; Hydrogen Ion; LPA(24:0/0:0); NAD; NADH; PA(24:0/20:3(8Z,11Z,14Z)); Phosphate; TG(24:0/20:3(8Z,11Z,14Z)/22:2(13Z,16Z)); Tetracosanoyl-CoA; Water

## Reactions and transport
1. NADH + Dihydroxyacetone phosphate + Hydrogen Ion => NAD + Glycerol 3-phosphate; catalysed by Glycerol-3-phosphate dehydrogenase [NAD(+)], cytoplasmic (GPD1)
2. Tetracosanoyl-CoA + Glycerol 3-phosphate => Coenzyme A + LPA(24:0/0:0); catalysed by Glycerol-3-phosphate acyltransferase 1, mitochondrial (GPAM)
3. Dihomo-gamma-Linolenoyl-CoA + LPA(24:0/0:0) => Coenzyme A + PA(24:0/20:3(8Z,11Z,14Z)); catalysed by 1-acyl-sn-glycerol-3-phosphate acyltransferase alpha (AGPAT1)
4. Water + PA(24:0/20:3(8Z,11Z,14Z)) => DG(24:0/20:3(8Z,11Z,14Z)/0:0) + Phosphate; catalysed by Phosphatidate phosphatase LPIN1 (LPIN1)
5. DG(24:0/20:3(8Z,11Z,14Z)/0:0) + Docosadienoyl-CoA => Coenzyme A + TG(24:0/20:3(8Z,11Z,14Z)/22:2(13Z,16Z)); catalysed by Diacylglycerol O-acyltransferase 1 (DGAT1)

## Linked pathways
Glycolysis via Dihydroxyacetone phosphate

## References
PMID 18238778, PMID 21873652, PMID 16214399, PMID 8944226, PMID 24549054, PMID 7772607, PMID 14702039, PMID 17974005